Porphyrin and chlorophyll metabolism in Firmicutes bacterium CAG:555 (metagenomic species pangenome msp_0734)
Subsystem of Gut microbiome atlas model msp_0734, a genome-scale metabolic model of Firmicutes bacterium CAG:555 (metagenomic species pangenome msp_0734). It holds 10 reactions.
The model file names no subsystems; reactions are grouped by the subsystem or pathway that their identifiers have in BiGG, VMH, KEGG or MetaCyc, so a group may be only a fragment of its pathway.

1. 5-Aminolevulinate hydro-lyase(adding 5-aminolevulinate and, EC 4.2.1.24
   2 5-Aminolevulinate -> 2 H2O + H+ + Porphobilinogen  (cytosol)

2. Porphobilinogen ammonia-lyase (polymerizing), EC 2.5.1.61, 4.3.1.8
   H2O + 4 Porphobilinogen -> 4 NH3 + Hydroxymethylbilane  (cytosol)

3. Hydroxymethylbilane hydro-lyase(cyclizing), EC 4.2.1.75
   Hydroxymethylbilane <-> H2O + UroporphyrinogenIII  (cytosol)

4. Protoporphyrin ferro-lyase, EC 4.99.1.1
   Protoporphyrin + Fe2+ -> Heme + 2 H+  (cytosol)

5. (S)-4-Amino-5-oxopentanoate 4,5-aminomutase, EC 5.4.3.8
   5-Aminolevulinate <-> L-Glutamate1-semialdehyde  (cytosol)

6. L-glutamate-semialdehyde: NADP+, EC 1.2.1.70
   NADPH + H+ + L-Glutamyl-tRNA-Glu <-> NADP + L-Glutamate1-semialdehyde + tRNA-Glu  (cytosol)

7. L-Glutamate:tRNA(Glu) ligase (AMP-forming), EC 6.1.1.17, 6.1.1.24
   ATP + L-Glutamate + H+ + tRNA-Glu -> PPi + AMP + L-Glutamyl-tRNA-Glu  (cytosol)

8. alpha-ribazole 5-phosphate phosphatase, EC 3.1.3.73
   H2O + alpha-Ribazole 5'-phosphate -> Phosphate + H+ + alpha-Ribazole  (cytosol)

9. Precorrin 8X 11,12-methylmutase, EC 5.4.1.2
   H+ + Precorrin 8 <-> Hydrogenobyrinate  (cytosol)

10. coproporphyrinogen-III:S-adenosyl-L-methionine, EC 1.3.99.22
   2 S-Adenosyl-L-methionine + CoproporphyrinogenIII <-> 2 CO2 + 2 L-Methionine + ProtoporphyrinogenIX + 2 5'-Deoxyadenosine  (cytosol)